# Cardiolipin Biosynthesis CL(i-13:0/i-24:0/i-18:0/i-13:0) (SMP0060724, PW061674)

Organism: Homo sapiens
Category: Disease

## Description
Cardiolipin (CL) is an important component of the inner mitochondrial membrane where it constitutes about 20% of the total lipid composition. It is essential for the optimal function of numerous enzymes that are involved in mitochondrial energy metabolism. (Wikipedia) Cardiolipin biosynthesis occurs mainly in the mitochondria, but there also exists an alternative synthesis route for CDP-diacylglycerol that takes place in the endoplasmic reticulum. This second route may supplement this pathway. All membrane-localized enzymes are coloured dark green in the image. First, dihydroxyacetone phosphate (or glycerone phosphate) from glycolysis is used by the cytosolic enzyme glycerol-3-phosphate dehydrogenase [NAD(+)] to synthesize sn-glycerol 3-phosphate. Second, the mitochondrial outer membrane enzyme glycerol-3-phosphate acyltransferase esterifies an acyl-group to the sn-1 position of sn-glycerol 3-phosphate to form 1-acyl-sn-glycerol 3-phosphate (lysophosphatidic acid or LPA). Third, the enzyme 1-acyl-sn-glycerol-3-phosphate acyltransferase converts LPA into phosphatidic acid (PA or 1,2-diacyl-sn-glycerol 3-phosphate) by esterifying an acyl-group to the sn-2 position of the glycerol backbone. PA is then transferred to the inner mitochondrial membrane to continue cardiolipin synthesis. Fourth, magnesium-dependent phosphatidate cytidylyltransferase catalyzes the conversion of PA into CDP-diacylglycerol. Fifth, CDP-diacylglycerol--glycerol-3-phosphate 3-phosphatidyltransferase synthesizes phosphatidylglycerophosphate (PGP). Sixth, phosphatidylglycerophosphatase and protein-tyrosine phosphatase dephosphorylates PGP to form phosphatidylglycerol (PG). Last, cardiolipin synthase catalyzes the synthesis of cardiolipin by transferring a phosphatidyl group from a second CDP-diacylglycerol to PG. It requires a divalent metal cation cofactor. Newly synthesized cardiolipins undergo remodeling, a process carried out by the enzyme tafazzin. A mutated tafazzin gene disrupts this post-synthetic remodeling and causes Barth syndrome (BTHS), an X-linked human disease (PMID: 16973164). BTHS patients seem to lack acyl specificity and consequently, many potential cardiolipin species can exist (PMID: 16226238).

## Proteins
Phosphatidate cytidylyltransferase 2 (CDS2, O95674); Cardiolipin synthase (CRLS1, Q9UJA2); CDP-diacylglycerol--glycerol-3-phosphate 3-phosphatidyltransferase, mitochondrial (PGS1, Q32NB8); Glycerol-3-phosphate acyltransferase 1, mitochondrial (GPAM, Q9HCL2); Glycerol-3-phosphate dehydrogenase [NAD(+)], cytoplasmic (GPD1, P21695); Phosphatidylglycerophosphatase and protein-tyrosine phosphatase 1 (PTPMT1, Q8WUK0); 1-acyl-sn-glycerol-3-phosphate acyltransferase epsilon (AGPAT5, Q9NUQ2)

## Metabolites
CDP-DG(i-13:0/i-24:0); CDP-DG(i-18:0/i-13:0); CL(i-13:0/i-24:0/i-18:0/i-13:0); Coenzyme A; Cytidine monophosphate; Cytidine triphosphate; Dihydroxyacetone phosphate; Glycerol 3-phosphate; Hydrogen Ion; Isotetracosanoyl-CoA; Isotridecanoyl-CoA; LPA(i-13:0/0:0); NAD; NADH; PA(i-13:0/i-24:0); PG(i-13:0/i-24:0); PGP(i-13:0/i-24:0); Phosphate; Pyrophosphate; Water

## Reactions and transport
1. NADH + Dihydroxyacetone phosphate + Hydrogen Ion => NAD + Glycerol 3-phosphate; catalyst: Glycerol-3-phosphate dehydrogenase [NAD(+)], cytoplasmic (GPD1)
2. Isotridecanoyl-CoA + Glycerol 3-phosphate => Coenzyme A + LPA(i-13:0/0:0); catalyst: Glycerol-3-phosphate acyltransferase 1, mitochondrial (GPAM)
3. Isotetracosanoyl-CoA + LPA(i-13:0/0:0) => Coenzyme A + PA(i-13:0/i-24:0); catalyst: 1-acyl-sn-glycerol-3-phosphate acyltransferase epsilon (AGPAT5)
4. Cytidine triphosphate + PA(i-13:0/i-24:0) => CDP-DG(i-13:0/i-24:0) + Pyrophosphate; catalyst: Phosphatidate cytidylyltransferase 2 (CDS2); EC 2.7.7.41
5. CDP-DG(i-13:0/i-24:0) + Glycerol 3-phosphate => Cytidine monophosphate + PGP(i-13:0/i-24:0); catalyst: CDP-diacylglycerol--glycerol-3-phosphate 3-phosphatidyltransferase, mitochondrial (PGS1); EC 2.7.8.5
6. Water + PGP(i-13:0/i-24:0) => PG(i-13:0/i-24:0) + Phosphate; catalyst: Phosphatidylglycerophosphatase and protein-tyrosine phosphatase 1 (PTPMT1)
7. CDP-DG(i-18:0/i-13:0) + PG(i-13:0/i-24:0) => Cytidine monophosphate + CL(i-13:0/i-24:0/i-18:0/i-13:0); catalyst: Cardiolipin synthase (CRLS1)

## Linked pathways
Glycolysis via Dihydroxyacetone phosphate

## References
PMID 16678169, PMID 21173190, PMID 22409430, PMID 18238778, PMID 16460752, PMID 24549054, PMID 7772607, PMID 14702039, PMID 17974005